UDP-alpha-D-glucose biosynthesis I in an organism or community that the file does not name
Subsystem of TRUNC_050 (petemeng/metagenomics-best-practices), a genome-scale metabolic model of an organism or community that the file does not name. It holds 4 reactions and 1 gene.

1. UTP:alpha-D-glucose-1-phosphate uridylyltransferase (rxn00213_c0), EC 2.7.7.64, 2.7.7.9
   UTP + Glucose-1-phosphate <=> PPi + UDP-glucose  (cytosol)
   Genes: TRUNC_050__k141_50134_142

2. D-Ribose 1,5-phosphomutase (rxn00778_c0), EC 5.4.2.7
   Ribose 1-phosphate <=> ribose-5-phosphate  (cytosol)

3. UTP:beta-L-arabinose-1-phosphate uridylyltransferase (rxn06306_c0), EC 2.7.7.64, 2.7.7.9
   UTP + beta-L-Arabinose 1-phosphate <=> PPi + UDP-L-arabinose  (cytosol)
   Genes: TRUNC_050__k141_50134_142

4. D-Ribose 1,5-phosphomutase (rxn15115_c0), EC 5.4.2.7
   Ribose 1-phosphate <=> alpha-D-Ribose 5-phosphate  (cytosol)